AGORA2 Staphylococcus sciuri subsp sciuri DSM 20345: Pyrimidine synthesis
Organism: Staphylococcus sciuri subsp sciuri DSM 20345
23 reactions and 16 genes.

1. Carbamoyl-Phosphate Synthase (Glutamine-Hydrolysing), EC 6.3.5.5
   2 ATP + L-glutamine + H2O + Bicarbonate -> 2 ADP + Carbamoyl phosphate + L-glutamate + 2 H+ + phosphate  (cytosol)
   Genes: Staphylococcus_sciuri_subsp_sciuri_DSM_20345__.RAST.CDS.1489 and Staphylococcus_sciuri_subsp_sciuri_DSM_20345__.RAST.CDS.1490

2. aspartate carbamoyltransferase, EC 2.1.3.2
   L-aspartate + Carbamoyl phosphate -> N-Carbamoyl-L-aspartate + H+ + phosphate  (cytosol)
   Genes: Staphylococcus_sciuri_subsp_sciuri_DSM_20345__.RAST.CDS.1487

3. Dihydroorotase, EC 3.5.2.3
   (S)-dihydroorotate + H2O <-> N-Carbamoyl-L-aspartate + H+  (cytosol)
   Genes: Staphylococcus_sciuri_subsp_sciuri_DSM_20345__.RAST.CDS.1488

4. CTP Synthase (Glutamine), EC 6.3.4.2
   ATP + L-glutamine + H2O + UTP -> ADP + CTP + L-glutamate + 2 H+ + phosphate  (cytosol)
   Genes: Staphylococcus_sciuri_subsp_sciuri_DSM_20345__.RAST.CDS.528

5. dihydoorotic acid dehydrogenase (quinone8), EC 1.3.5.2
   (S)-dihydroorotate + Ubiquinone-8 -> Orotate + Ubiquinol-8  (cytosol)
   Genes: Staphylococcus_sciuri_subsp_sciuri_DSM_20345__.RAST.CDS.1491 and Staphylococcus_sciuri_subsp_sciuri_DSM_20345__.RAST.CDS.1492

6. Orotidine-5-phosphate pyrophosphate phosphoribosyltransferase, EC 2.4.2.10
   Orotate + 5-Phospho-alpha-D-ribose 1-diphosphate -> Orotidine 5-phosphate + Diphosphate  (cytosol)
   Genes: Staphylococcus_sciuri_subsp_sciuri_DSM_20345__.RAST.CDS.1494

7. Orotidine-5-Phosphate Decarboxylase, EC 4.1.1.23
   H+ + Orotidine 5-phosphate -> CO2 + UMP  (cytosol)
   Genes: Staphylococcus_sciuri_subsp_sciuri_DSM_20345__.RAST.CDS.1493

8. dihydroorotic acid (menaquinone-8), EC 1.3.5.2
   (S)-dihydroorotate + Menaquinone 8 -> Menaquinol 8 + Orotate  (cytosol)
   Genes: Staphylococcus_sciuri_subsp_sciuri_DSM_20345__.RAST.CDS.1491 and Staphylococcus_sciuri_subsp_sciuri_DSM_20345__.RAST.CDS.1492

9. Uridine Kinase (ATP:Uridine), EC 2.7.1.213, 2.7.1.48
   ATP + Uridine -> ADP + H+ + UMP  (cytosol)
   Genes: Staphylococcus_sciuri_subsp_sciuri_DSM_20345__.RAST.CDS.206

10. cytidine kinase (dCTP:Cytidine), EC 2.7.1.48
   Cytidine + dCTP -> CMP + dCDP + H+  (cytosol)
   Genes: Staphylococcus_sciuri_subsp_sciuri_DSM_20345__.RAST.CDS.206

11. cytidine kinase (dUTP:Cytidine), EC 2.7.1.48
   Cytidine + dUTP -> CMP + dUDP + H+  (cytosol)
   Genes: Staphylococcus_sciuri_subsp_sciuri_DSM_20345__.RAST.CDS.206

12. cytidine kinase (dATP:Cytidine), EC 2.7.1.48
   Cytidine + dATP -> CMP + dADP + H+  (cytosol)
   Genes: Staphylococcus_sciuri_subsp_sciuri_DSM_20345__.RAST.CDS.206

13. cytidine kinase (dGTP:Cytidine), EC 2.7.1.48
   Cytidine + dGTP -> CMP + dGDP + H+  (cytosol)
   Genes: Staphylococcus_sciuri_subsp_sciuri_DSM_20345__.RAST.CDS.206

14. cytidine kinase (dTTP:Cytidine), EC 2.7.1.48
   Cytidine + dTTP -> CMP + dTDP + H+  (cytosol)
   Genes: Staphylococcus_sciuri_subsp_sciuri_DSM_20345__.RAST.CDS.206

15. uridine kinase (GTP:Uridine), EC 2.7.1.48
   GTP + Uridine -> GDP + H+ + UMP  (cytosol)
   Genes: Staphylococcus_sciuri_subsp_sciuri_DSM_20345__.RAST.CDS.206

16. uridine kinase (ITP:Uridine), EC 2.7.1.48
   ITP(3-) + Uridine -> H+ + IDP(3-) + UMP  (cytosol)
   Genes: Staphylococcus_sciuri_subsp_sciuri_DSM_20345__.RAST.CDS.206

17. uridine kinase (UTP:Uridine), EC 2.7.1.48
   Uridine + UTP -> H+ + UDP + UMP  (cytosol)
   Genes: Staphylococcus_sciuri_subsp_sciuri_DSM_20345__.RAST.CDS.206

18. uridine kinase (dCTP:Uridine), EC 2.7.1.48
   dCTP + Uridine -> dCDP + H+ + UMP  (cytosol)
   Genes: Staphylococcus_sciuri_subsp_sciuri_DSM_20345__.RAST.CDS.206

19. uridine kinase (dUTP:Uridine), EC 2.7.1.48
   dUTP + Uridine -> dUDP + H+ + UMP  (cytosol)
   Genes: Staphylococcus_sciuri_subsp_sciuri_DSM_20345__.RAST.CDS.206

20. uridine kinase (dATP:Uridine), EC 2.7.1.48
   dATP + Uridine -> dADP + H+ + UMP  (cytosol)
   Genes: Staphylococcus_sciuri_subsp_sciuri_DSM_20345__.RAST.CDS.206

21. uridine kinase (dGTP:Uridine), EC 2.7.1.48
   dGTP + Uridine -> dGDP + H+ + UMP  (cytosol)
   Genes: Staphylococcus_sciuri_subsp_sciuri_DSM_20345__.RAST.CDS.206

22. uridine kinase (dTTP:Uridine), EC 2.7.1.48
   dTTP + Uridine -> dTDP + H+ + UMP  (cytosol)
   Genes: Staphylococcus_sciuri_subsp_sciuri_DSM_20345__.RAST.CDS.206

23. yUMP synthetase, EC 4.2.1.70
   alpha-D-Ribose 5-phosphate + uracil <-> H2O + Pseudouridine 5-phosphate  (cytosol)
   Genes: (Staphylococcus_sciuri_subsp_sciuri_DSM_20345__.RAST.CDS.597 and Staphylococcus_sciuri_subsp_sciuri_DSM_20345__.RAST.CDS.1581) or (unknown gene and Staphylococcus_sciuri_subsp_sciuri_DSM_20345__.RAST.CDS.335 and Staphylococcus_sciuri_subsp_sciuri_DSM_20345__.RAST.CDS.58 and unknown gene and (Staphylococcus_sciuri_subsp_sciuri_DSM_20345__.RAST.CDS.1197 or Staphylococcus_sciuri_subsp_sciuri_DSM_20345__.RAST.CDS.1484) and unknown gene)